Reactions with no subsystem in Komagataella phaffii GS115 (part 21 of 115)
Subsystem of modelPP_Insulin (edkerk/pcSecYeastSpecies), a genome-scale metabolic model of Komagataella phaffii GS115. It holds 18082 reactions and 849 genes.

4023. PAS chr2-1 0753 DSB M9 sec Ubc6p Ubc7p Hrd1p Hrd3p Der1p complex
   PAS_chr2-1_0753_DSB_M9_misf_G4 → PAS_chr2-1_0753_DSB_M9_misf_G5  (endoplasmic reticulum)

4024. PAS chr2-1 0753 DSB M9 ERADM2 sec Ubc6p Ubc7p Doa10p complex
   PAS_chr2-1_0753_DSB_M9_misf_G4 → PAS_chr2-1_0753_DSB_M9_misf_G5  (endoplasmic reticulum)

4025. PAS chr2-1 0753 DSB M9 cycle accumulation sec pdi1p ero1p complex
   10 Oxygen + 20 Reduced glutathione + PAS_chr2-1_0753_DSB_M9_misf → 10 H2O2 + 10 Oxidized glutathione + PAS_chr2-1_0753_DSB_M9_misf2  (endoplasmic reticulum)

4026. PAS chr2-1 0753 DSB M9 cycle accumulation sec acc kar2p complex
   130 ATP + 130 H2O + PAS_chr2-1_0753_DSB_M9_misf2 → 130 ADP + 130 Phosphate + 130 H+ + PAS_chr2-1_0753_DSB_M9_misfolding_acc  (endoplasmic reticulum)

4027. PAS_chr2-1_0794_DSB_PDI_II_PDI1_ERV2_Ero1p_complex Formation of folding complex with Kar2ATP and disulfide bond formation
   PDI-ox + PAS_chr2-1_0794_Kar2ATPcplx → PDI + PAS_chr2-1_0794_DSB  (endoplasmic reticulum)

4028. PAS chr2-1 0794 DSB ERAD misfold sec Kar2p complex
   8 ATP + 8 H2O + PAS_chr2-1_0794_DSB → 8 ADP + 8 Phosphate + 8 H+ + PAS_chr2-1_0794_DSB_misf  (endoplasmic reticulum)

4029. PAS chr2-1 0794 DSB ERAD2A sec Pdi1p complex
   2 Reduced glutathione + PAS_chr2-1_0794_DSB_misf → 2 H+ + Oxidized glutathione + PAS_chr2-1_0794_DSB_misf_G1  (endoplasmic reticulum)

4030. PAS_chr2-1_0794_DSB_ER no real function3
   PAS_chr2-1_0794_DSB_misf_G1 → PAS_chr2-1_0794_DSB_misf_G2  (endoplasmic reticulum)

4031. PAS_chr2-1_0794_DSB_ER no real function4
   PAS_chr2-1_0794_DSB_misf_G2 → PAS_chr2-1_0794_DSB_misf_G3  (endoplasmic reticulum)

4032. PAS chr2-1 0794 DSB GPImisfoldII
   PAS_chr2-1_0794_DSB_misf_G3 → PAS_chr2-1_0794_DSB_misf_G4  (endoplasmic reticulum)

4033. PAS_chr2-1_0794_DSB_Survaliancecplx formation of misfoled protein_Yos9p_Hrd3p_Hrd1p_Usa1p_Der1p
   PAS_chr2-1_0794_DSB_misf_G4 → PAS_chr2-1_0794_DSB_misf_G5  (endoplasmic reticulum)

4034. PAS chr2-1 0794 DSB cycle accumulation sec pdi1p ero1p complex
   10 Oxygen + 20 Reduced glutathione + PAS_chr2-1_0794_DSB_misf → 10 H2O2 + 10 Oxidized glutathione + PAS_chr2-1_0794_DSB_misf2  (endoplasmic reticulum)

4035. PAS chr2-1 0794 DSB cycle accumulation sec acc kar2p complex
   80 ATP + 80 H2O + PAS_chr2-1_0794_DSB_misf2 → 80 ADP + 80 Phosphate + 80 H+ + PAS_chr2-1_0794_DSB_misfolding_acc  (endoplasmic reticulum)

4036. PAS_chr2-1_0794_DSB_s_COPII_normal_ERGL1A_sec_Sec12p_Sar1p_Sec23p_Sec24p_Erv29p_Bet1p_Bos1p_complex Pre budding complex forming for soluble proteins
   H2O + GTP + PAS_chr2-1_0794_DSB → Phosphate + H+ + GDP + PAS_chr2-1_0794_DSB_COP_coated  (endoplasmic reticulum)

4037. PAS_chr2-1_0794_DSB_s_COPII_normal_ERGL1A_sec_Sec12p_Sar1p_Shl23p_Lst1p_Erv29p_Bet1p_Bos1p_complex Pre budding complex forming for soluble proteins
   H2O + GTP + PAS_chr2-1_0794_DSB → Phosphate + H+ + GDP + PAS_chr2-1_0794_DSB_COP_coated  (endoplasmic reticulum)

4038. PAS_chr2-1_0850_DSB_PDI_II_PDI1_ERV2_Ero1p_complex Formation of folding complex with Kar2ATP and disulfide bond formation
   PDI-ox + PAS_chr2-1_0850_Kar2ATPcplx → PDI + PAS_chr2-1_0850_DSB  (endoplasmic reticulum)

4039. PAS chr2-1 0850 DSB ERAD misfold sec Kar2p complex
   5 ATP + 5 H2O + PAS_chr2-1_0850_DSB → 5 ADP + 5 Phosphate + 5 H+ + PAS_chr2-1_0850_DSB_misf  (endoplasmic reticulum)

4040. PAS chr2-1 0850 DSB ERAD2A sec Pdi1p complex
   2 Reduced glutathione + PAS_chr2-1_0850_DSB_misf → 2 H+ + Oxidized glutathione + PAS_chr2-1_0850_DSB_misf_G1  (endoplasmic reticulum)

4041. PAS_chr2-1_0850_DSB_ER no real function3
   PAS_chr2-1_0850_DSB_misf_G1 → PAS_chr2-1_0850_DSB_misf_G2  (endoplasmic reticulum)

4042. PAS_chr2-1_0850_DSB_ER no real function4
   PAS_chr2-1_0850_DSB_misf_G2 → PAS_chr2-1_0850_DSB_misf_G3  (endoplasmic reticulum)

4043. PAS chr2-1 0850 DSB GPImisfoldII
   PAS_chr2-1_0850_DSB_misf_G3 → PAS_chr2-1_0850_DSB_misf_G4  (endoplasmic reticulum)

4044. PAS_chr2-1_0850_DSB_Survaliancecplx formation of misfoled protein_Yos9p_Hrd3p_Hrd1p_Usa1p_Der1p
   PAS_chr2-1_0850_DSB_misf_G4 → PAS_chr2-1_0850_DSB_misf_G5  (endoplasmic reticulum)

4045. PAS chr2-1 0850 DSB cycle accumulation sec pdi1p ero1p complex
   10 Oxygen + 20 Reduced glutathione + PAS_chr2-1_0850_DSB_misf → 10 H2O2 + 10 Oxidized glutathione + PAS_chr2-1_0850_DSB_misf2  (endoplasmic reticulum)

4046. PAS chr2-1 0850 DSB cycle accumulation sec acc kar2p complex
   50 ATP + 50 H2O + PAS_chr2-1_0850_DSB_misf2 → 50 ADP + 50 Phosphate + 50 H+ + PAS_chr2-1_0850_DSB_misfolding_acc  (endoplasmic reticulum)

4047. PAS_chr2-1_0850_DSB_s_COPII_normal_ERGL1A_sec_Sec12p_Sar1p_Sec23p_Sec24p_Erv29p_Bet1p_Bos1p_complex Pre budding complex forming for soluble proteins
   H2O + GTP + PAS_chr2-1_0850_DSB → Phosphate + H+ + GDP + PAS_chr2-1_0850_DSB_COP_coated  (endoplasmic reticulum)

4048. PAS_chr2-1_0850_DSB_s_COPII_normal_ERGL1A_sec_Sec12p_Sar1p_Shl23p_Lst1p_Erv29p_Bet1p_Bos1p_complex Pre budding complex forming for soluble proteins
   H2O + GTP + PAS_chr2-1_0850_DSB → Phosphate + H+ + GDP + PAS_chr2-1_0850_DSB_COP_coated  (endoplasmic reticulum)

4049. PAS_chr2-2_0048_DSB_PDI_II_PDI1_ERV2_Ero1p_complex Formation of folding complex with Kar2ATP and disulfide bond formation
   PDI-ox + PAS_chr2-2_0048_Kar2ATPcplx → PDI + PAS_chr2-2_0048_DSB  (endoplasmic reticulum)

4050. PAS_chr2-2_0048_DSB_OG_EROG_Pmt2p_Pmt5p_Pmt1p_Pmt6p_Pmt4p_complex ER O-glycosylation
   Dolichyl phosphate D-mannose + PAS_chr2-2_0048_DSB → Dolichyl phosphate + PAS_chr2-2_0048_DSB_OG_M1  (endoplasmic reticulum)

4051. PAS chr2-2 0048 DSB OG M1 ERAD misfold sec Kar2p complex
   12 ATP + 12 H2O + PAS_chr2-2_0048_DSB_OG_M1 → 12 ADP + 12 Phosphate + 12 H+ + PAS_chr2-2_0048_DSB_OG_M1_misf  (endoplasmic reticulum)

4052. PAS chr2-2 0048 DSB OG M1 ERAD2A sec Pdi1p complex
   2 Reduced glutathione + PAS_chr2-2_0048_DSB_OG_M1_misf → 2 H+ + Oxidized glutathione + PAS_chr2-2_0048_DSB_OG_M1_misf_G1  (endoplasmic reticulum)

4053. PAS_chr2-2_0048_DSB_OG_M1_ER no real function3
   PAS_chr2-2_0048_DSB_OG_M1_misf_G1 → PAS_chr2-2_0048_DSB_OG_M1_misf_G2  (endoplasmic reticulum)

4054. PAS_chr2-2_0048_DSB_OG_M1_ER no real function4
   PAS_chr2-2_0048_DSB_OG_M1_misf_G2 → PAS_chr2-2_0048_DSB_OG_M1_misf_G3  (endoplasmic reticulum)

4055. PAS chr2-2 0048 DSB OG M1 GPImisfoldII
   PAS_chr2-2_0048_DSB_OG_M1_misf_G3 → PAS_chr2-2_0048_DSB_OG_M1_misf_G4  (endoplasmic reticulum)

4056. PAS_chr2-2_0048_DSB_OG_M1_Survaliancecplx formation of misfoled protein_Yos9p_Hrd3p_Hrd1p_Usa1p_Der1p
   PAS_chr2-2_0048_DSB_OG_M1_misf_G4 → PAS_chr2-2_0048_DSB_OG_M1_misf_G5  (endoplasmic reticulum)

4057. PAS chr2-2 0048 DSB OG M1 cycle accumulation sec pdi1p ero1p complex
   10 Oxygen + 20 Reduced glutathione + PAS_chr2-2_0048_DSB_OG_M1_misf → 10 H2O2 + 10 Oxidized glutathione + PAS_chr2-2_0048_DSB_OG_M1_misf2  (endoplasmic reticulum)

4058. PAS chr2-2 0048 DSB OG M1 cycle accumulation sec acc kar2p complex
   120 ATP + 120 H2O + PAS_chr2-2_0048_DSB_OG_M1_misf2 → 120 ADP + 120 Phosphate + 120 H+ + PAS_chr2-2_0048_DSB_OG_M1_misfolding_acc  (endoplasmic reticulum)

4059. PAS_chr2-2_0048_DSB_OG_M1_s_COPII_normal_ERGL1A_sec_Sec12p_Sar1p_Sec23p_Sec24p_Erv29p_Bet1p_Bos1p_complex Pre budding complex forming for soluble proteins
   H2O + GTP + PAS_chr2-2_0048_DSB_OG_M1 → Phosphate + H+ + GDP + PAS_chr2-2_0048_DSB_OG_M1_COP_coated  (endoplasmic reticulum)

4060. PAS_chr2-2_0048_DSB_OG_M1_s_COPII_normal_ERGL1A_sec_Sec12p_Sar1p_Shl23p_Lst1p_Erv29p_Bet1p_Bos1p_complex Pre budding complex forming for soluble proteins
   H2O + GTP + PAS_chr2-2_0048_DSB_OG_M1 → Phosphate + H+ + GDP + PAS_chr2-2_0048_DSB_OG_M1_COP_coated  (endoplasmic reticulum)

4061. PAS_chr3_0428_DSB_PDI_II_PDI1_ERV2_Ero1p_complex Formation of folding complex with Kar2ATP and disulfide bond formation
   2 PDI-ox + PAS_chr3_0428_Kar2ATPcplx → 2 PDI + PAS_chr3_0428_DSB  (endoplasmic reticulum)

4062. PAS chr3 0428 DSB ERAD misfold sec Kar2p complex
   2 ATP + 2 H2O + PAS_chr3_0428_DSB → 2 ADP + 2 Phosphate + 2 H+ + PAS_chr3_0428_DSB_misf  (endoplasmic reticulum)

4063. PAS chr3 0428 DSB ERAD2A sec Pdi1p complex
   4 Reduced glutathione + PAS_chr3_0428_DSB_misf → 4 H+ + 2 Oxidized glutathione + PAS_chr3_0428_DSB_misf_G1  (endoplasmic reticulum)

4064. PAS_chr3_0428_DSB_ER no real function3
   PAS_chr3_0428_DSB_misf_G1 → PAS_chr3_0428_DSB_misf_G2  (endoplasmic reticulum)

4065. PAS_chr3_0428_DSB_ER no real function4
   PAS_chr3_0428_DSB_misf_G2 → PAS_chr3_0428_DSB_misf_G3  (endoplasmic reticulum)

4066. PAS chr3 0428 DSB GPImisfoldII
   PAS_chr3_0428_DSB_misf_G3 → PAS_chr3_0428_DSB_misf_G4  (endoplasmic reticulum)

4067. PAS_chr3_0428_DSB_Survaliancecplx formation of misfoled protein_Yos9p_Hrd3p_Hrd1p_Usa1p_Der1p
   PAS_chr3_0428_DSB_misf_G4 → PAS_chr3_0428_DSB_misf_G5  (endoplasmic reticulum)

4068. PAS chr3 0428 DSB cycle accumulation sec pdi1p ero1p complex
   20 Oxygen + 40 Reduced glutathione + PAS_chr3_0428_DSB_misf → 20 H2O2 + 20 Oxidized glutathione + PAS_chr3_0428_DSB_misf2  (endoplasmic reticulum)

4069. PAS chr3 0428 DSB cycle accumulation sec acc kar2p complex
   20 ATP + 20 H2O + PAS_chr3_0428_DSB_misf2 → 20 ADP + 20 Phosphate + 20 H+ + PAS_chr3_0428_DSB_misfolding_acc  (endoplasmic reticulum)

4070. PAS_chr3_0428_DSB_s_COPII_normal_ERGL1A_sec_Sec12p_Sar1p_Sec23p_Sec24p_Erv29p_Bet1p_Bos1p_complex Pre budding complex forming for soluble proteins
   H2O + GTP + PAS_chr3_0428_DSB → Phosphate + H+ + GDP + PAS_chr3_0428_DSB_COP_coated  (endoplasmic reticulum)

4071. PAS_chr3_0428_DSB_s_COPII_normal_ERGL1A_sec_Sec12p_Sar1p_Shl23p_Lst1p_Erv29p_Bet1p_Bos1p_complex Pre budding complex forming for soluble proteins
   H2O + GTP + PAS_chr3_0428_DSB → Phosphate + H+ + GDP + PAS_chr3_0428_DSB_COP_coated  (endoplasmic reticulum)

4072. PAS_chr3_0745_DSB_PDI_II_PDI1_ERV2_Ero1p_complex Formation of folding complex with Kar2ATP and disulfide bond formation
   2 PDI-ox + PAS_chr3_0745_Kar2ATPcplx → 2 PDI + PAS_chr3_0745_DSB  (endoplasmic reticulum)

4073. PAS chr3 0745 DSB ERAD misfold sec Kar2p complex
   2 ATP + 2 H2O + PAS_chr3_0745_DSB → 2 ADP + 2 Phosphate + 2 H+ + PAS_chr3_0745_DSB_misf  (endoplasmic reticulum)

4074. PAS chr3 0745 DSB ERAD2A sec Pdi1p complex
   4 Reduced glutathione + PAS_chr3_0745_DSB_misf → 4 H+ + 2 Oxidized glutathione + PAS_chr3_0745_DSB_misf_G1  (endoplasmic reticulum)

4075. PAS_chr3_0745_DSB_ER no real function3
   PAS_chr3_0745_DSB_misf_G1 → PAS_chr3_0745_DSB_misf_G2  (endoplasmic reticulum)

4076. PAS_chr3_0745_DSB_ER no real function4
   PAS_chr3_0745_DSB_misf_G2 → PAS_chr3_0745_DSB_misf_G3  (endoplasmic reticulum)

4077. PAS chr3 0745 DSB GPImisfoldII
   PAS_chr3_0745_DSB_misf_G3 → PAS_chr3_0745_DSB_misf_G4  (endoplasmic reticulum)

4078. PAS_chr3_0745_DSB_Survaliancecplx formation of misfoled protein_Yos9p_Hrd3p_Hrd1p_Usa1p_Der1p
   PAS_chr3_0745_DSB_misf_G4 → PAS_chr3_0745_DSB_misf_G5  (endoplasmic reticulum)

4079. PAS chr3 0745 DSB cycle accumulation sec pdi1p ero1p complex
   20 Oxygen + 40 Reduced glutathione + PAS_chr3_0745_DSB_misf → 20 H2O2 + 20 Oxidized glutathione + PAS_chr3_0745_DSB_misf2  (endoplasmic reticulum)

4080. PAS chr3 0745 DSB cycle accumulation sec acc kar2p complex
   20 ATP + 20 H2O + PAS_chr3_0745_DSB_misf2 → 20 ADP + 20 Phosphate + 20 H+ + PAS_chr3_0745_DSB_misfolding_acc  (endoplasmic reticulum)

4081. PAS_chr3_0745_DSB_s_COPII_normal_ERGL1A_sec_Sec12p_Sar1p_Sec23p_Sec24p_Erv29p_Bet1p_Bos1p_complex Pre budding complex forming for soluble proteins
   H2O + GTP + PAS_chr3_0745_DSB → Phosphate + H+ + GDP + PAS_chr3_0745_DSB_COP_coated  (endoplasmic reticulum)

4082. PAS_chr3_0745_DSB_s_COPII_normal_ERGL1A_sec_Sec12p_Sar1p_Shl23p_Lst1p_Erv29p_Bet1p_Bos1p_complex Pre budding complex forming for soluble proteins
   H2O + GTP + PAS_chr3_0745_DSB → Phosphate + H+ + GDP + PAS_chr3_0745_DSB_COP_coated  (endoplasmic reticulum)

4083. PAS_chr3_1011_DSB_PDI_II_PDI1_ERV2_Ero1p_complex Formation of folding complex with Kar2ATP and disulfide bond formation
   PDI-ox + PAS_chr3_1011_Kar2ATPcplx → PDI + PAS_chr3_1011_DSB  (endoplasmic reticulum)

4084. PAS chr3 1011 DSB ERAD misfold sec Kar2p complex
   12 ATP + 12 H2O + PAS_chr3_1011_DSB → 12 ADP + 12 Phosphate + 12 H+ + PAS_chr3_1011_DSB_misf  (endoplasmic reticulum)

4085. PAS chr3 1011 DSB ERAD2A sec Pdi1p complex
   2 Reduced glutathione + PAS_chr3_1011_DSB_misf → 2 H+ + Oxidized glutathione + PAS_chr3_1011_DSB_misf_G1  (endoplasmic reticulum)

4086. PAS_chr3_1011_DSB_ER no real function3
   PAS_chr3_1011_DSB_misf_G1 → PAS_chr3_1011_DSB_misf_G2  (endoplasmic reticulum)

4087. PAS_chr3_1011_DSB_ER no real function4
   PAS_chr3_1011_DSB_misf_G2 → PAS_chr3_1011_DSB_misf_G3  (endoplasmic reticulum)

4088. PAS chr3 1011 DSB GPImisfoldII
   PAS_chr3_1011_DSB_misf_G3 → PAS_chr3_1011_DSB_misf_G4  (endoplasmic reticulum)

4089. PAS_chr3_1011_DSB_Survaliancecplx formation of misfoled protein_Yos9p_Hrd3p_Hrd1p_Usa1p_Der1p
   PAS_chr3_1011_DSB_misf_G4 → PAS_chr3_1011_DSB_misf_G5  (endoplasmic reticulum)

4090. PAS chr3 1011 DSB cycle accumulation sec pdi1p ero1p complex
   10 Oxygen + 20 Reduced glutathione + PAS_chr3_1011_DSB_misf → 10 H2O2 + 10 Oxidized glutathione + PAS_chr3_1011_DSB_misf2  (endoplasmic reticulum)

4091. PAS chr3 1011 DSB cycle accumulation sec acc kar2p complex
   120 ATP + 120 H2O + PAS_chr3_1011_DSB_misf2 → 120 ADP + 120 Phosphate + 120 H+ + PAS_chr3_1011_DSB_misfolding_acc  (endoplasmic reticulum)

4092. PAS_chr3_1011_DSB_s_COPII_normal_ERGL1A_sec_Sec12p_Sar1p_Sec23p_Sec24p_Erv29p_Bet1p_Bos1p_complex Pre budding complex forming for soluble proteins
   H2O + GTP + PAS_chr3_1011_DSB → Phosphate + H+ + GDP + PAS_chr3_1011_DSB_COP_coated  (endoplasmic reticulum)

4093. PAS_chr3_1011_DSB_s_COPII_normal_ERGL1A_sec_Sec12p_Sar1p_Shl23p_Lst1p_Erv29p_Bet1p_Bos1p_complex Pre budding complex forming for soluble proteins
   H2O + GTP + PAS_chr3_1011_DSB → Phosphate + H+ + GDP + PAS_chr3_1011_DSB_COP_coated  (endoplasmic reticulum)

4094. PAS_chr4_0284_DSB_PDI_II_PDI1_ERV2_Ero1p_complex Formation of folding complex with Kar2ATP and disulfide bond formation
   PDI-ox + PAS_chr4_0284_Kar2ATPcplx → PDI + PAS_chr4_0284_DSB  (endoplasmic reticulum)

4095. PAS chr4 0284 DSB ERAD misfold sec Kar2p complex
   3 ATP + 3 H2O + PAS_chr4_0284_DSB → 3 ADP + 3 Phosphate + 3 H+ + PAS_chr4_0284_DSB_misf  (endoplasmic reticulum)

4096. PAS chr4 0284 DSB ERAD2A sec Pdi1p complex
   2 Reduced glutathione + PAS_chr4_0284_DSB_misf → 2 H+ + Oxidized glutathione + PAS_chr4_0284_DSB_misf_G1  (endoplasmic reticulum)

4097. PAS_chr4_0284_DSB_ER no real function3
   PAS_chr4_0284_DSB_misf_G1 → PAS_chr4_0284_DSB_misf_G2  (endoplasmic reticulum)

4098. PAS_chr4_0284_DSB_ER no real function4
   PAS_chr4_0284_DSB_misf_G2 → PAS_chr4_0284_DSB_misf_G3  (endoplasmic reticulum)

4099. PAS chr4 0284 DSB GPImisfoldII
   PAS_chr4_0284_DSB_misf_G3 → PAS_chr4_0284_DSB_misf_G4  (endoplasmic reticulum)

4100. PAS_chr4_0284_DSB_Survaliancecplx formation of misfoled protein_Yos9p_Hrd3p_Hrd1p_Usa1p_Der1p
   PAS_chr4_0284_DSB_misf_G4 → PAS_chr4_0284_DSB_misf_G5  (endoplasmic reticulum)

4101. PAS chr4 0284 DSB cycle accumulation sec pdi1p ero1p complex
   10 Oxygen + 20 Reduced glutathione + PAS_chr4_0284_DSB_misf → 10 H2O2 + 10 Oxidized glutathione + PAS_chr4_0284_DSB_misf2  (endoplasmic reticulum)

4102. PAS chr4 0284 DSB cycle accumulation sec acc kar2p complex
   30 ATP + 30 H2O + PAS_chr4_0284_DSB_misf2 → 30 ADP + 30 Phosphate + 30 H+ + PAS_chr4_0284_DSB_misfolding_acc  (endoplasmic reticulum)

4103. PAS_chr4_0284_DSB_s_COPII_normal_ERGL1A_sec_Sec12p_Sar1p_Sec23p_Sec24p_Erv29p_Bet1p_Bos1p_complex Pre budding complex forming for soluble proteins
   H2O + GTP + PAS_chr4_0284_DSB → Phosphate + H+ + GDP + PAS_chr4_0284_DSB_COP_coated  (endoplasmic reticulum)

4104. PAS_chr4_0284_DSB_s_COPII_normal_ERGL1A_sec_Sec12p_Sar1p_Shl23p_Lst1p_Erv29p_Bet1p_Bos1p_complex Pre budding complex forming for soluble proteins
   H2O + GTP + PAS_chr4_0284_DSB → Phosphate + H+ + GDP + PAS_chr4_0284_DSB_COP_coated  (endoplasmic reticulum)

4105. PAS_chr4_0355_DSB_PDI_II_PDI1_ERV2_Ero1p_complex Formation of folding complex with Kar2ATP and disulfide bond formation
   4 PDI-ox + PAS_chr4_0355_Kar2ATPcplx → 4 PDI + PAS_chr4_0355_DSB  (endoplasmic reticulum)

4106. PAS chr4 0355 DSB ERAD misfold sec Kar2p complex
   5 ATP + 5 H2O + PAS_chr4_0355_DSB → 5 ADP + 5 Phosphate + 5 H+ + PAS_chr4_0355_DSB_misf  (endoplasmic reticulum)

4107. PAS chr4 0355 DSB ERAD2A sec Pdi1p complex
   8 Reduced glutathione + PAS_chr4_0355_DSB_misf → 8 H+ + 4 Oxidized glutathione + PAS_chr4_0355_DSB_misf_G1  (endoplasmic reticulum)

4108. PAS_chr4_0355_DSB_ER no real function3
   PAS_chr4_0355_DSB_misf_G1 → PAS_chr4_0355_DSB_misf_G2  (endoplasmic reticulum)

4109. PAS_chr4_0355_DSB_ER no real function4
   PAS_chr4_0355_DSB_misf_G2 → PAS_chr4_0355_DSB_misf_G3  (endoplasmic reticulum)

4110. PAS chr4 0355 DSB GPImisfoldII
   PAS_chr4_0355_DSB_misf_G3 → PAS_chr4_0355_DSB_misf_G4  (endoplasmic reticulum)

4111. PAS_chr4_0355_DSB_Survaliancecplx formation of misfoled protein_Yos9p_Hrd3p_Hrd1p_Usa1p_Der1p
   PAS_chr4_0355_DSB_misf_G4 → PAS_chr4_0355_DSB_misf_G5  (endoplasmic reticulum)

4112. PAS chr4 0355 DSB cycle accumulation sec pdi1p ero1p complex
   40 Oxygen + 80 Reduced glutathione + PAS_chr4_0355_DSB_misf → 40 H2O2 + 40 Oxidized glutathione + PAS_chr4_0355_DSB_misf2  (endoplasmic reticulum)

4113. PAS chr4 0355 DSB cycle accumulation sec acc kar2p complex
   50 ATP + 50 H2O + PAS_chr4_0355_DSB_misf2 → 50 ADP + 50 Phosphate + 50 H+ + PAS_chr4_0355_DSB_misfolding_acc  (endoplasmic reticulum)

4114. PAS_chr4_0355_DSB_s_COPII_normal_ERGL1A_sec_Sec12p_Sar1p_Sec23p_Sec24p_Erv29p_Bet1p_Bos1p_complex Pre budding complex forming for soluble proteins
   H2O + GTP + PAS_chr4_0355_DSB → Phosphate + H+ + GDP + PAS_chr4_0355_DSB_COP_coated  (endoplasmic reticulum)

4115. PAS_chr4_0355_DSB_s_COPII_normal_ERGL1A_sec_Sec12p_Sar1p_Shl23p_Lst1p_Erv29p_Bet1p_Bos1p_complex Pre budding complex forming for soluble proteins
   H2O + GTP + PAS_chr4_0355_DSB → Phosphate + H+ + GDP + PAS_chr4_0355_DSB_COP_coated  (endoplasmic reticulum)

4116. PAS_chr4_0422_DSB_PDI_II_PDI1_ERV2_Ero1p_complex Formation of folding complex with Kar2ATP and disulfide bond formation
   2 PDI-ox + PAS_chr4_0422_Kar2ATPcplx → 2 PDI + PAS_chr4_0422_DSB  (endoplasmic reticulum)

4117. PAS_chr4_0422_DSB_ERNG_NG_OSTC_complex ER N-glycosylation
   (Glc)3(GlcNAc)2(Man)9(PP-Dol)1 + PAS_chr4_0422_DSB → Dolichyl phosphate + PAS_chr4_0422_DSB_G3M9  (endoplasmic reticulum)

4118. PAS_chr4_0422_DSB_ERNG_FLI_NG_Cwh41p_complex ER Glycan trimming I
   H2O + PAS_chr4_0422_DSB_G3M9 → D-Glucose + PAS_chr4_0422_DSB_G2M9  (endoplasmic reticulum)

4119. PAS_chr4_0422_DSB_ERNG_FLII_NG_Rot2p_complex ER Glycan trimming II
   H2O + PAS_chr4_0422_DSB_G2M9 → D-Glucose + PAS_chr4_0422_DSB_G1M9  (endoplasmic reticulum)

4120. PAS_chr4_0422_DSB_ERNG_FLIII_NG_Rot2p_complex ER Glycan trimming III
   H2O + PAS_chr4_0422_DSB_G1M9 → D-Glucose + PAS_chr4_0422_DSB_M9  (endoplasmic reticulum)

4121. PAS_chr4_0422_DSB_ERNG_FLIV_NG_Mns1p_complex ER demanosylation I
   H2O + PAS_chr4_0422_DSB_M9 → D-Mannose + PAS_chr4_0422_DSB_M8  (endoplasmic reticulum)

4122. PAS_chr4_0422_DSB_M8_s_COPII_normal_ERGL1A_sec_Sec12p_Sar1p_Sec23p_Sec24p_Erv29p_Bet1p_Bos1p_complex Pre budding complex forming for soluble proteins
   H2O + GTP + PAS_chr4_0422_DSB_M8 → Phosphate + H+ + GDP + PAS_chr4_0422_DSB_M8_COP_coated  (endoplasmic reticulum)

4123. PAS_chr4_0422_DSB_M8_s_COPII_normal_ERGL1A_sec_Sec12p_Sar1p_Shl23p_Lst1p_Erv29p_Bet1p_Bos1p_complex Pre budding complex forming for soluble proteins
   H2O + GTP + PAS_chr4_0422_DSB_M8 → Phosphate + H+ + GDP + PAS_chr4_0422_DSB_M8_COP_coated  (endoplasmic reticulum)

4124. PAS chr4 0422 DSB M9 ERAD misfold sec Kar2p complex
   2 ATP + 2 H2O + PAS_chr4_0422_DSB_M9 → 2 ADP + 2 Phosphate + 2 H+ + PAS_chr4_0422_DSB_M9_misf  (endoplasmic reticulum)

4125. PAS chr4 0422 DSB M9 ERAD2A sec Pdi1p complex
   4 Reduced glutathione + PAS_chr4_0422_DSB_M9_misf → 4 H+ + 2 Oxidized glutathione + PAS_chr4_0422_DSB_M9_misf_G1  (endoplasmic reticulum)

4126. PAS_chr4_0422_DSB_M9_ER demanosylation_s_ERAD3A_sec_Mns1p_complex
   H2O + PAS_chr4_0422_DSB_M9_misf_G1 → D-Mannose + PAS_chr4_0422_DSB_M9_misf_G2  (endoplasmic reticulum)

4127. PAS_chr4_0422_DSB_M9_ERNG_FL_NG_Htm1p_Pdi1P complex ER demanosylation
   H2O + PAS_chr4_0422_DSB_M9_misf_G2 → D-Mannose + PAS_chr4_0422_DSB_M9_misf_G3  (endoplasmic reticulum)

4128. PAS chr4 0422 DSB M9 GPImisfoldII
   PAS_chr4_0422_DSB_M9_misf_G3 → PAS_chr4_0422_DSB_M9_misf_G4  (endoplasmic reticulum)

4129. PAS_chr4_0422_DSB_M9_Survaliancecplx formation of misfoled protein_Yos9p_Hrd3p_Hrd1p_Usa1p_Der1p
   PAS_chr4_0422_DSB_M9_misf_G4 → PAS_chr4_0422_DSB_M9_misf_G5  (endoplasmic reticulum)

4130. PAS chr4 0422 DSB M9 cycle accumulation sec pdi1p ero1p complex
   20 Oxygen + 40 Reduced glutathione + PAS_chr4_0422_DSB_M9_misf → 20 H2O2 + 20 Oxidized glutathione + PAS_chr4_0422_DSB_M9_misf2  (endoplasmic reticulum)

4131. PAS chr4 0422 DSB M9 cycle accumulation sec acc kar2p complex
   20 ATP + 20 H2O + PAS_chr4_0422_DSB_M9_misf2 → 20 ADP + 20 Phosphate + 20 H+ + PAS_chr4_0422_DSB_M9_misfolding_acc  (endoplasmic reticulum)

4132. PAS_chr1-1_0011_DSB_PDI_II_PDI1_ERV2_Ero1p_complex Formation of folding complex with Kar2ATP and disulfide bond formation
   2 PDI-ox + PAS_chr1-1_0011_Kar2ATPcplx → 2 PDI + PAS_chr1-1_0011_DSB  (endoplasmic reticulum)

4133. PAS chr1-1 0011 DSB ERAD misfold sec Kar2p complex
   13 ATP + 13 H2O + PAS_chr1-1_0011_DSB → 13 ADP + 13 Phosphate + 13 H+ + PAS_chr1-1_0011_DSB_misf  (endoplasmic reticulum)

4134. PAS chr1-1 0011 DSB ERAD2A sec Pdi1p complex
   4 Reduced glutathione + PAS_chr1-1_0011_DSB_misf → 4 H+ + 2 Oxidized glutathione + PAS_chr1-1_0011_DSB_misf_G1  (endoplasmic reticulum)

4135. PAS_chr1-1_0011_DSB_ER no real function3
   PAS_chr1-1_0011_DSB_misf_G1 → PAS_chr1-1_0011_DSB_misf_G2  (endoplasmic reticulum)

4136. PAS_chr1-1_0011_DSB_ER no real function4
   PAS_chr1-1_0011_DSB_misf_G2 → PAS_chr1-1_0011_DSB_misf_G3  (endoplasmic reticulum)

4137. PAS chr1-1 0011 DSB GPImisfoldII
   PAS_chr1-1_0011_DSB_misf_G3 → PAS_chr1-1_0011_DSB_misf_G4  (endoplasmic reticulum)

4138. PAS_chr1-1_0011_DSB_Survaliancecplx formation of misfoled protein_Yos9p_Hrd3p_Hrd1p_Usa1p_Der1p
   PAS_chr1-1_0011_DSB_misf_G4 → PAS_chr1-1_0011_DSB_misf_G5  (endoplasmic reticulum)

4139. PAS chr1-1 0011 DSB cycle accumulation sec pdi1p ero1p complex
   20 Oxygen + 40 Reduced glutathione + PAS_chr1-1_0011_DSB_misf → 20 H2O2 + 20 Oxidized glutathione + PAS_chr1-1_0011_DSB_misf2  (endoplasmic reticulum)

4140. PAS chr1-1 0011 DSB cycle accumulation sec acc kar2p complex
   130 ATP + 130 H2O + PAS_chr1-1_0011_DSB_misf2 → 130 ADP + 130 Phosphate + 130 H+ + PAS_chr1-1_0011_DSB_misfolding_acc  (endoplasmic reticulum)

4141. PAS_chr1-1_0011_DSB_s_COPII_normal_ERGL1A_sec_Sec12p_Sar1p_Sec23p_Sec24p_Erv29p_Bet1p_Bos1p_complex Pre budding complex forming for soluble proteins
   H2O + GTP + PAS_chr1-1_0011_DSB → Phosphate + H+ + GDP + PAS_chr1-1_0011_DSB_COP_coated  (endoplasmic reticulum)

4142. PAS_chr1-1_0011_DSB_s_COPII_normal_ERGL1A_sec_Sec12p_Sar1p_Shl23p_Lst1p_Erv29p_Bet1p_Bos1p_complex Pre budding complex forming for soluble proteins
   H2O + GTP + PAS_chr1-1_0011_DSB → Phosphate + H+ + GDP + PAS_chr1-1_0011_DSB_COP_coated  (endoplasmic reticulum)

4143. PAS_chr3_0338_DSB_PDI_II_PDI1_ERV2_Ero1p_complex Formation of folding complex with Kar2ATP and disulfide bond formation
   2 PDI-ox + PAS_chr3_0338_Kar2ATPcplx → 2 PDI + PAS_chr3_0338_DSB  (endoplasmic reticulum)

4144. PAS_chr3_0338_DSB_ERNG_NG_OSTC_complex ER N-glycosylation
   (Glc)3(GlcNAc)2(Man)9(PP-Dol)1 + PAS_chr3_0338_DSB → Dolichyl phosphate + PAS_chr3_0338_DSB_G3M9  (endoplasmic reticulum)

4145. PAS_chr3_0338_DSB_ERNG_FLI_NG_Cwh41p_complex ER Glycan trimming I
   H2O + PAS_chr3_0338_DSB_G3M9 → D-Glucose + PAS_chr3_0338_DSB_G2M9  (endoplasmic reticulum)

4146. PAS_chr3_0338_DSB_ERNG_FLII_NG_Rot2p_complex ER Glycan trimming II
   H2O + PAS_chr3_0338_DSB_G2M9 → D-Glucose + PAS_chr3_0338_DSB_G1M9  (endoplasmic reticulum)

4147. PAS_chr3_0338_DSB_ERNG_FLIII_NG_Rot2p_complex ER Glycan trimming III
   H2O + PAS_chr3_0338_DSB_G1M9 → D-Glucose + PAS_chr3_0338_DSB_M9  (endoplasmic reticulum)

4148. PAS_chr3_0338_DSB_ERNG_FLIV_NG_Mns1p_complex ER demanosylation I
   H2O + PAS_chr3_0338_DSB_M9 → D-Mannose + PAS_chr3_0338_DSB_M8  (endoplasmic reticulum)

4149. PAS_chr3_0338_DSB_M8_COPII_TransM_ERGL1B_sec_Sec12p_Sar1p_Sec23p_Sec24p_Bet1p_Bos1p_complex Pre budding complex forming for soluble proteins
   H2O + GTP + PAS_chr3_0338_DSB_M8 → Phosphate + H+ + GDP + PAS_chr3_0338_DSB_M8_COP_coated  (endoplasmic reticulum)

4150. PAS_chr3_0338_DSB_M8_COPII_TransM_ERGL1B_sec_Sec12p_Sar1p_Shl23p_Lst1p_Bet1p_Bos1p_complex Pre budding complex forming for soluble proteins
   H2O + GTP + PAS_chr3_0338_DSB_M8 → Phosphate + H+ + GDP + PAS_chr3_0338_DSB_M8_COP_coated  (endoplasmic reticulum)

4151. PAS chr3 0338 DSB M9 ERAD misfold sec Kar2p complex
   5 ATP + 5 H2O + PAS_chr3_0338_DSB_M9 → 5 ADP + 5 Phosphate + 5 H+ + PAS_chr3_0338_DSB_M9_misf  (endoplasmic reticulum)

4152. PAS chr3 0338 DSB M9 ERAD2A sec Pdi1p complex
   4 Reduced glutathione + PAS_chr3_0338_DSB_M9_misf → 4 H+ + 2 Oxidized glutathione + PAS_chr3_0338_DSB_M9_misf_G1  (endoplasmic reticulum)

4153. PAS_chr3_0338_DSB_M9_ER demanosylation_s_ERAD3A_sec_Mns1p_complex
   H2O + PAS_chr3_0338_DSB_M9_misf_G1 → D-Mannose + PAS_chr3_0338_DSB_M9_misf_G2  (endoplasmic reticulum)

4154. PAS_chr3_0338_DSB_M9_ERNG_FL_NG_Htm1p_Pdi1P complex ER demanosylation
   H2O + PAS_chr3_0338_DSB_M9_misf_G2 → D-Mannose + PAS_chr3_0338_DSB_M9_misf_G3  (endoplasmic reticulum)

4155. PAS chr3 0338 DSB M9 GPImisfoldII
   PAS_chr3_0338_DSB_M9_misf_G3 → PAS_chr3_0338_DSB_M9_misf_G4  (endoplasmic reticulum)

4156. PAS chr3 0338 DSB M9 sec Ubc6p Ubc7p Hrd1p Hrd3p Der1p complex
   PAS_chr3_0338_DSB_M9_misf_G4 → PAS_chr3_0338_DSB_M9_misf_G5  (endoplasmic reticulum)

4157. PAS chr3 0338 DSB M9 ERADM2 sec Ubc6p Ubc7p Doa10p complex
   PAS_chr3_0338_DSB_M9_misf_G4 → PAS_chr3_0338_DSB_M9_misf_G5  (endoplasmic reticulum)

4158. PAS chr3 0338 DSB M9 cycle accumulation sec pdi1p ero1p complex
   20 Oxygen + 40 Reduced glutathione + PAS_chr3_0338_DSB_M9_misf → 20 H2O2 + 20 Oxidized glutathione + PAS_chr3_0338_DSB_M9_misf2  (endoplasmic reticulum)

4159. PAS chr3 0338 DSB M9 cycle accumulation sec acc kar2p complex
   50 ATP + 50 H2O + PAS_chr3_0338_DSB_M9_misf2 → 50 ADP + 50 Phosphate + 50 H+ + PAS_chr3_0338_DSB_M9_misfolding_acc  (endoplasmic reticulum)

4160. PAS_chr3_0343_DSB_PDI_II_PDI1_ERV2_Ero1p_complex Formation of folding complex with Kar2ATP and disulfide bond formation
   PDI-ox + PAS_chr3_0343_Kar2ATPcplx → PDI + PAS_chr3_0343_DSB  (endoplasmic reticulum)

4161. PAS_chr3_0343_DSB_ERNG_NG_OSTC_complex ER N-glycosylation
   2 (Glc)3(GlcNAc)2(Man)9(PP-Dol)1 + PAS_chr3_0343_DSB → 2 Dolichyl phosphate + PAS_chr3_0343_DSB_G3M9  (endoplasmic reticulum)

4162. PAS_chr3_0343_DSB_ERNG_FLI_NG_Cwh41p_complex ER Glycan trimming I
   2 H2O + PAS_chr3_0343_DSB_G3M9 → 2 D-Glucose + PAS_chr3_0343_DSB_G2M9  (endoplasmic reticulum)

4163. PAS_chr3_0343_DSB_ERNG_FLII_NG_Rot2p_complex ER Glycan trimming II
   2 H2O + PAS_chr3_0343_DSB_G2M9 → 2 D-Glucose + PAS_chr3_0343_DSB_G1M9  (endoplasmic reticulum)

4164. PAS_chr3_0343_DSB_ERNG_FLIII_NG_Rot2p_complex ER Glycan trimming III
   2 H2O + PAS_chr3_0343_DSB_G1M9 → 2 D-Glucose + PAS_chr3_0343_DSB_M9  (endoplasmic reticulum)

4165. PAS_chr3_0343_DSB_ERNG_FLIV_NG_Mns1p_complex ER demanosylation I
   2 H2O + PAS_chr3_0343_DSB_M9 → 2 D-Mannose + PAS_chr3_0343_DSB_M8  (endoplasmic reticulum)

4166. PAS_chr3_0343_DSB_M8_s_COPII_normal_ERGL1A_sec_Sec12p_Sar1p_Sec23p_Sec24p_Erv29p_Bet1p_Bos1p_complex Pre budding complex forming for soluble proteins
   H2O + GTP + PAS_chr3_0343_DSB_M8 → Phosphate + H+ + GDP + PAS_chr3_0343_DSB_M8_COP_coated  (endoplasmic reticulum)

4167. PAS_chr3_0343_DSB_M8_s_COPII_normal_ERGL1A_sec_Sec12p_Sar1p_Shl23p_Lst1p_Erv29p_Bet1p_Bos1p_complex Pre budding complex forming for soluble proteins
   H2O + GTP + PAS_chr3_0343_DSB_M8 → Phosphate + H+ + GDP + PAS_chr3_0343_DSB_M8_COP_coated  (endoplasmic reticulum)

4168. PAS chr3 0343 DSB M9 ERAD misfold sec Kar2p complex
   9 ATP + 9 H2O + PAS_chr3_0343_DSB_M9 → 9 ADP + 9 Phosphate + 9 H+ + PAS_chr3_0343_DSB_M9_misf  (endoplasmic reticulum)

4169. PAS chr3 0343 DSB M9 ERAD2A sec Pdi1p complex
   2 Reduced glutathione + PAS_chr3_0343_DSB_M9_misf → 2 H+ + Oxidized glutathione + PAS_chr3_0343_DSB_M9_misf_G1  (endoplasmic reticulum)

4170. PAS_chr3_0343_DSB_M9_ER demanosylation_s_ERAD3A_sec_Mns1p_complex
   2 H2O + PAS_chr3_0343_DSB_M9_misf_G1 → 2 D-Mannose + PAS_chr3_0343_DSB_M9_misf_G2  (endoplasmic reticulum)

4171. PAS_chr3_0343_DSB_M9_ERNG_FL_NG_Htm1p_Pdi1P complex ER demanosylation
   2 H2O + PAS_chr3_0343_DSB_M9_misf_G2 → 2 D-Mannose + PAS_chr3_0343_DSB_M9_misf_G3  (endoplasmic reticulum)

4172. PAS chr3 0343 DSB M9 GPImisfoldII
   PAS_chr3_0343_DSB_M9_misf_G3 → PAS_chr3_0343_DSB_M9_misf_G4  (endoplasmic reticulum)

4173. PAS_chr3_0343_DSB_M9_Survaliancecplx formation of misfoled protein_Yos9p_Hrd3p_Hrd1p_Usa1p_Der1p
   PAS_chr3_0343_DSB_M9_misf_G4 → PAS_chr3_0343_DSB_M9_misf_G5  (endoplasmic reticulum)

4174. PAS chr3 0343 DSB M9 cycle accumulation sec pdi1p ero1p complex
   10 Oxygen + 20 Reduced glutathione + PAS_chr3_0343_DSB_M9_misf → 10 H2O2 + 10 Oxidized glutathione + PAS_chr3_0343_DSB_M9_misf2  (endoplasmic reticulum)

4175. PAS chr3 0343 DSB M9 cycle accumulation sec acc kar2p complex
   90 ATP + 90 H2O + PAS_chr3_0343_DSB_M9_misf2 → 90 ADP + 90 Phosphate + 90 H+ + PAS_chr3_0343_DSB_M9_misfolding_acc  (endoplasmic reticulum)

4176. PAS_chr4_0844_DSB_PDI_II_PDI1_ERV2_Ero1p_complex Formation of folding complex with Kar2ATP and disulfide bond formation
   2 PDI-ox + PAS_chr4_0844_Kar2ATPcplx → 2 PDI + PAS_chr4_0844_DSB  (endoplasmic reticulum)

4177. PAS chr4 0844 DSB ERAD misfold sec Kar2p complex
   12 ATP + 12 H2O + PAS_chr4_0844_DSB → 12 ADP + 12 Phosphate + 12 H+ + PAS_chr4_0844_DSB_misf  (endoplasmic reticulum)

4178. PAS chr4 0844 DSB ERAD2A sec Pdi1p complex
   4 Reduced glutathione + PAS_chr4_0844_DSB_misf → 4 H+ + 2 Oxidized glutathione + PAS_chr4_0844_DSB_misf_G1  (endoplasmic reticulum)

4179. PAS_chr4_0844_DSB_ER no real function3
   PAS_chr4_0844_DSB_misf_G1 → PAS_chr4_0844_DSB_misf_G2  (endoplasmic reticulum)

4180. PAS_chr4_0844_DSB_ER no real function4
   PAS_chr4_0844_DSB_misf_G2 → PAS_chr4_0844_DSB_misf_G3  (endoplasmic reticulum)

4181. PAS chr4 0844 DSB GPImisfoldII
   PAS_chr4_0844_DSB_misf_G3 → PAS_chr4_0844_DSB_misf_G4  (endoplasmic reticulum)

4182. PAS_chr4_0844_DSB_Survaliancecplx formation of misfoled protein_Yos9p_Hrd3p_Hrd1p_Usa1p_Der1p
   PAS_chr4_0844_DSB_misf_G4 → PAS_chr4_0844_DSB_misf_G5  (endoplasmic reticulum)

4183. PAS chr4 0844 DSB cycle accumulation sec pdi1p ero1p complex
   20 Oxygen + 40 Reduced glutathione + PAS_chr4_0844_DSB_misf → 20 H2O2 + 20 Oxidized glutathione + PAS_chr4_0844_DSB_misf2  (endoplasmic reticulum)

4184. PAS chr4 0844 DSB cycle accumulation sec acc kar2p complex
   120 ATP + 120 H2O + PAS_chr4_0844_DSB_misf2 → 120 ADP + 120 Phosphate + 120 H+ + PAS_chr4_0844_DSB_misfolding_acc  (endoplasmic reticulum)

4185. PAS_chr4_0844_DSB_s_COPII_normal_ERGL1A_sec_Sec12p_Sar1p_Sec23p_Sec24p_Erv29p_Bet1p_Bos1p_complex Pre budding complex forming for soluble proteins
   H2O + GTP + PAS_chr4_0844_DSB → Phosphate + H+ + GDP + PAS_chr4_0844_DSB_COP_coated  (endoplasmic reticulum)

4186. PAS_chr4_0844_DSB_s_COPII_normal_ERGL1A_sec_Sec12p_Sar1p_Shl23p_Lst1p_Erv29p_Bet1p_Bos1p_complex Pre budding complex forming for soluble proteins
   H2O + GTP + PAS_chr4_0844_DSB → Phosphate + H+ + GDP + PAS_chr4_0844_DSB_COP_coated  (endoplasmic reticulum)

4187. dummyER_DSB_PDI_II_PDI1_ERV2_Ero1p_complex Formation of folding complex with Kar2ATP and disulfide bond formation
   0.0113053 PDI-ox + dummyER_Kar2ATPcplx → 0.0113053 PDI + dummyER_DSB  (endoplasmic reticulum)

4188. PAS_chr1_Insulin_DSB_PDI_II_PDI1_ERV2_Ero1p_complex Formation of folding complex with Kar2ATP and disulfide bond formation
   3 PDI-ox + PAS_chr1_Insulin_Kar2ATPcplx → 3 PDI + PAS_chr1_Insulin_DSB  (endoplasmic reticulum)

4189. PAS chr1 Insulin DSB ERAD misfold sec Kar2p complex
   4 ATP + 4 H2O + PAS_chr1_Insulin_DSB → 4 ADP + 4 Phosphate + 4 H+ + PAS_chr1_Insulin_DSB_misf  (endoplasmic reticulum)

4190. PAS chr1 Insulin DSB ERAD2A sec Pdi1p complex
   6 Reduced glutathione + PAS_chr1_Insulin_DSB_misf → 6 H+ + 3 Oxidized glutathione + PAS_chr1_Insulin_DSB_misf_G1  (endoplasmic reticulum)

4191. PAS_chr1_Insulin_DSB_ER no real function3
   PAS_chr1_Insulin_DSB_misf_G1 → PAS_chr1_Insulin_DSB_misf_G2  (endoplasmic reticulum)

4192. PAS_chr1_Insulin_DSB_ER no real function4
   PAS_chr1_Insulin_DSB_misf_G2 → PAS_chr1_Insulin_DSB_misf_G3  (endoplasmic reticulum)

4193. PAS chr1 Insulin DSB GPImisfoldII
   PAS_chr1_Insulin_DSB_misf_G3 → PAS_chr1_Insulin_DSB_misf_G4  (endoplasmic reticulum)

4194. PAS_chr1_Insulin_DSB_Survaliancecplx formation of misfoled protein_Yos9p_Hrd3p_Hrd1p_Usa1p_Der1p
   PAS_chr1_Insulin_DSB_misf_G4 → PAS_chr1_Insulin_DSB_misf_G5  (endoplasmic reticulum)

4195. PAS chr1 Insulin DSB cycle accumulation sec pdi1p ero1p complex
   30 Oxygen + 60 Reduced glutathione + PAS_chr1_Insulin_DSB_misf → 30 H2O2 + 30 Oxidized glutathione + PAS_chr1_Insulin_DSB_misf2  (endoplasmic reticulum)

4196. PAS chr1 Insulin DSB cycle accumulation sec acc kar2p complex
   40 ATP + 40 H2O + PAS_chr1_Insulin_DSB_misf2 → 40 ADP + 40 Phosphate + 40 H+ + PAS_chr1_Insulin_DSB_misfolding_acc  (endoplasmic reticulum)

4197. PAS_chr1_Insulin_DSB_s_COPII_normal_ERGL1A_sec_Sec12p_Sar1p_Sec23p_Sec24p_Erv29p_Bet1p_Bos1p_complex Pre budding complex forming for soluble proteins
   H2O + GTP + PAS_chr1_Insulin_DSB → Phosphate + H+ + GDP + PAS_chr1_Insulin_DSB_COP_coated  (endoplasmic reticulum)

4198. PAS_chr1_Insulin_DSB_s_COPII_normal_ERGL1A_sec_Sec12p_Sar1p_Shl23p_Lst1p_Erv29p_Bet1p_Bos1p_complex Pre budding complex forming for soluble proteins
   H2O + GTP + PAS_chr1_Insulin_DSB → Phosphate + H+ + GDP + PAS_chr1_Insulin_DSB_COP_coated  (endoplasmic reticulum)

4199. PAS chr1-1 0172 DSB ERAD sec Dsk2p Rad23p Uba1p complex
   PAS_chr1-1_0172_DSB_misf_G6 → PAS_chr1-1_0172_misfolding  (cytoplasm)

4200. PAS_chr1-1_0172_degradation_misfolding_c
   PAS_chr1-1_0172_misfolding → PAS_chr1-1_0172_subunit  (cytoplasm)

4201. r_PAS_chr1-1_0172_subunit_degradation
   149 H2O + 149 ATP + PAS_chr1-1_0172_subunit → 149 H+ + 149 Phosphate + 6 L-Glutamine + 12 L-Glutamate + 149 ADP + 4 L-Methionine + 6 L-Serine + 7 L-Alanine + 7 L-Aspartate + 4 Glycine + 5 L-Asparagine + 9 L-Arginine + 2 L-Tryptophan + L-Phenylalanine + 11 L-Lysine + 6 L-Tyrosine + 3 L-Threonine + 4 L-Cysteine + 12 L-Leucine + 4 L-Histidine + 4 L-Valine + 4 L-Proline + 5 L-Isoleucine  (cytoplasm)

4202. PAS_chr1-1_0172_DSB Mature
   PAS_chr1-1_0172_DSB → PAS_chr1-1_0172_DSB_mature  (Golgi)

4203. PAS_chr1-1_0191 folding into m
   PAS_chr1-1_0191_peptide → PAS_chr1-1_0191_folding  (mitochondrion)

4204. ATPS3m_no_1_fwd_complex_formation
   PAS_chr3_0576_folding [mitochondrion] + PAS_chr3_0460_folding [mitochondrion] + PAS_chr1-4_0465_folding [mitochondrion] + PAS_chr3_0819_folding [mitochondrion] + PAS_chr2-2_0165_folding [mitochondrion] + PAS_chr1-1_0315_folding [mitochondrion] + PAS_chr1-1_0191_folding [mitochondrion] + 2 PAS_chr1-4_0445_folding [mitochondrion] + PAS_chr2-1_0751_folding [mitochondrion] + PAS_chr3_0059_folding [mitochondrion] + PAS_chr4_0892_folding [mitochondrion] + PAS_chr2-2_0119_folding [mitochondrion] + PAS_chr1-1_0484_folding [mitochondrion] + PAS_chr2-1_0612_folding [cytoplasm] → ATPS3m_no_1_fwd_complex [cytoplasm]

4205. PAS_chr1-1_0191 Misfolding
   PAS_chr1-1_0191_folding → PAS_chr1-1_0191_misfolding  (mitochondrion)

4206. PAS_chr1-1_0191 Misfolding
   PAS_chr1-1_0191_misfolding → PAS_chr1-1_0191_subunit  (mitochondrion)

4207. PAS_chr1-1_0200 folding into m
   PAS_chr1-1_0200_peptide → PAS_chr1-1_0200_folding  (mitochondrion)

4208. PAS_chr1-1_0200 Misfolding
   PAS_chr1-1_0200_folding → PAS_chr1-1_0200_misfolding  (mitochondrion)

4209. PAS_chr1-1_0200 Misfolding
   PAS_chr1-1_0200_misfolding → PAS_chr1-1_0200_subunit  (mitochondrion)

4210. PAS_chr1-1_0202 folding into m
   PAS_chr1-1_0202_peptide → PAS_chr1-1_0202_folding  (mitochondrion)

4211. PAS_chr1-1_0202 Misfolding
   PAS_chr1-1_0202_folding → PAS_chr1-1_0202_misfolding  (mitochondrion)

4212. PAS_chr1-1_0202 Misfolding
   PAS_chr1-1_0202_misfolding → PAS_chr1-1_0202_subunit  (mitochondrion)

4213. PAS_chr1-1_0203_degradation_misfolding_c
   PAS_chr1-1_0203_misfolding → PAS_chr1-1_0203_subunit  (cytoplasm)

4214. r_PAS_chr1-1_0203_subunit_degradation
   770 H2O + 770 ATP + PAS_chr1-1_0203_subunit → 770 H+ + 770 Phosphate + 14 L-Glutamine + 25 L-Glutamate + 770 ADP + 15 L-Methionine + 52 L-Serine + 50 L-Alanine + 23 L-Aspartate + 48 Glycine + 16 L-Asparagine + 20 L-Arginine + 13 L-Tryptophan + 44 L-Phenylalanine + 26 L-Lysine + 20 L-Tyrosine + 38 L-Threonine + 7 L-Cysteine + 60 L-Leucine + 8 L-Histidine + 49 L-Valine + 22 L-Proline + 44 L-Isoleucine  (cytoplasm)

4215. PAS chr1-1 0203 M8 GLNG Golgi N linked glycosylation I sec Och1p complex
   GDP-D-mannose + PAS_chr1-1_0203_M8 → GDP + PAS_chr1-1_0203_M8_GNG_G1  (Golgi)

4216. PAS chr1-1 0203 M8 GLNG Golgi N linked glycosylation II sec MPOLI complex
   1.8 GDP-D-mannose + PAS_chr1-1_0203_M8_GNG_G1 → 1.8 GDP + PAS_chr1-1_0203_M8_GNG_G2  (Golgi)

4217. PAS chr1-1 0203 M8 GLNG Golgi N linked glycosylation III sec MPoLII complex
   6 GDP-D-mannose + PAS_chr1-1_0203_M8_GNG_G2 → 6 GDP + PAS_chr1-1_0203_M8_GNG_G3  (Golgi)

4218. PAS chr1-1 0203 M8 GLNG Golgi N linked glycosylation II sec Mnn2pA complex
   0.2 GDP-D-mannose + PAS_chr1-1_0203_M8_GNG_G3 → 0.2 GDP + PAS_chr1-1_0203_M8_GNG_G4  (Golgi)

4219. PAS_chr1-1_0203_M8_GNG_G4 Mature
   PAS_chr1-1_0203_M8_GNG_G4 → PAS_chr1-1_0203_M8_GNG_G4_mature  (Golgi)